One subsystem of Bartonella bacilliformis KC583 SEED model (ModelSEED/ProjectNotebooks), a genome-scale metabolic model of Bartonella bacilliformis KC583: 9 reactions and 7 genes.

1. (R)-Pantoate:beta-alanine ligase (AMP-forming), EC 6.3.2.1
   ATP + beta-Alanine + Pantoate => PPi + AMP + PAN  (cytosol)
   Genes: peg.169

2. ATP:pantothenate 4'-phosphotransferase, EC 2.7.1.33
   ATP + PAN <=> ADP + 4-phosphopantothenate  (cytosol)
   Genes: peg.50

3. (R)-4'-Phosphopantothenate:L-cysteine ligase, EC 6.3.2.5
   ATP + L-Cysteine + 4-phosphopantothenate => PPi + AMP + (R)-4'-Phosphopantothenoyl-L-cysteine  (cytosol)
   Genes: peg.1150

4. N-[(R)-4'-Phosphopantothenoyl]-L-cysteine carboxy-lyase, EC 4.1.1.36
   H+ + (R)-4'-Phosphopantothenoyl-L-cysteine => CO2 + Phosphopantetheine  (cytosol)
   Genes: peg.1150

5. ATP:pantetheine-4'-phosphate adenylyltransferase, EC 2.7.7.3
   ATP + Phosphopantetheine <=> PPi + Dephospho-CoA  (cytosol)
   Genes: peg.760

6. ATP:dephospho-CoA 3'-phosphotransferase, EC 2.7.1.24
   ATP + Dephospho-CoA => ADP + CoA  (cytosol)
   Genes: peg.981

7. phosphopantothenate-cysteine ligase, EC 6.3.2.5
   CTP + L-Cysteine + 4-phosphopantothenate => PPi + CMP + (R)-4'-Phosphopantothenoyl-L-cysteine  (cytosol)
   Genes: peg.1150

8. 5,10-Methylenetetrahydrofolate:3-methyl-2-oxobutanoate, EC 2.1.2.11
   H2O + 3-Methyl-2-oxobutanoate + 5-10-Methylenetetrahydrofolate <=> Tetrahydrofolate + 2-Dehydropantoate  (cytosol)
   Genes: peg.170

9. (R)-Pantoate:NADP+ 2-oxidoreductase, EC 1.1.1.169
   NADP + Pantoate <=> NADPH + H+ + 2-Dehydropantoate  (cytosol)
   Genes: peg.521

Genes: peg.169, peg.50, peg.170, peg.981, peg.1150, peg.760, peg.521

Subsystem: Coenzyme A Biosynthesis